AGORA2 Helicobacter pylori UM007: Galactose metabolism
Organism: Helicobacter pylori UM007
4 reactions and 9 genes.
Reactions are grouped by the subsystem they have in other AGORA2 strains.

1. 2-dehydro-3-deoxy-6-phosphogalactonate aldolase, EC 4.1.2.21
   2-Dehydro-3-deoxy-D-galactonate 6-phosphate <-> Glyceraldehyde 3-phosphate + Pyruvate  (cytoplasm)
   Genes: H266_RS0105985 or H266_RS0101630 or WP_021309095.1 or WP_024115450.1
   MetaNetX MNXR55208

2. UTP-Glucose-1-Phosphate Uridylyltransferase, EC 2.7.7.9
   D-Glucose 1-phosphate + H+ + UTP <-> Diphosphate + UDPglucose  (cytoplasm)
   Genes: H266_RS0106945 or WP_000591490.1
   MetaNetX MNXR69105

3. UDPglucose 4-Epimerase, EC 5.1.3.2
   UDPglucose <-> UDP-D-galactose(2-)  (cytoplasm)
   Genes: H266_RS0107065 or WP_024116188.1
   KEGG R00291; MetaNetX MNXR105057

4. 1,4-Lactone hydroxyacylhydrolase
   1,4-Lactone + H2O <-> 4-Hydroxyacid + H+  (cytoplasm)
   Genes: WP_024115462.1